Cardiolipin Biosynthesis CL(14:0/16:0/18:1(11Z)/22:0) (SMP0008167, PW009025)

Organism: Saccharomyces cerevisiae
Category: Metabolic

Description
The biosynthesis of cardiolipin (CL) begins in the endoplasmic reticulum. Glycerone phosphate interacts with an NADPH resulting in the release of NADP and glycerol 3-phosphate. Glycerol 3-phosphate reacts with glycerol-3-phosphate O-acyltransferase resulting in the release of 1-acyl-sn-glycerol 3-phosphate (lysophosphatidic acid or LysoPA). The resulting compound reacts with an acyl-CoA via lysophosphatidate acyltransferase, resulting in the release of a phosphatidic acid (PA or 1,2-diacyl-sn-glycerol 3-phosphate). Phosphatidic acid is transported to the mitochondrial outer membrane. Once in, it gets transported into the mitochondrial inner membrane. The phosphatidic acid reacts with cytidine triphosphate through a phosphatidate cytidyltransferase resulting in the release of a CDP-diacylglycerol (CDP-DG). The resulting compound reacts with a glycerol 3-phosphate through a CDP-diacylglycerol-glycerol-3-phosphate 3-phosphatidyltransferase resulting in the release of cytidine monophosphate and phosphatidylglycerophosphate (PGP). PGP reacts with phosphatidylglycerophosphatase GEP4 resulting in the release of phosphatidylglycerol (PG). PG reacts with a CDP-DG through a cardiolipin synthase resulting in the release of CL and cytidine monophosphate. Cardiolipin remodelling begins with the removal of an acyl chain to form 1-monolysocardiolipin (1-MLCL) via the lipase Cld1p. This is followed by the enzyme Taz1p transferring an acyl chain from a phospholipid (e.g. phosphatidylcholine) to reform cardiolipin.

Steps
1. Hydrogen Ion + Glycerone phosphate + NADPH => NADP + Glycerol 3-phosphate
2. (2E)-Hexadecenoyl-CoA + Glycerol 3-phosphate => Coenzyme A + 1-palmitoylglycerol 3-phosphate; catalysed by Glycerol-3-phosphate O-acyltransferase (GPT2, SCT1)
3. Palmityl-CoA + 1-palmitoylglycerol 3-phosphate => Coenzyme A + PA(14:0/16:0); catalysed by oleoyl-CoA: lysophosphatidate acyltransferase (LOA1, ALE1, TGL4, SLC1, TGL5)
4. Transport: PA(14:0/16:0) [Mitochondrial Outer Membrane] => PA(14:0/16:0) [Inner Membrane]; transporter: Ups1/Mdm35p heterodimer (UPS1, MDM35)
5. Transport: PA(14:0/16:0) [Endoplasmic Reticulum] => PA(14:0/16:0) [Mitochondrial Outer Membrane]; transporter: ERMES COMPLEX (MMM1, MDM12, MDM10, MDM34)
6. Cytidine triphosphate + Hydrogen Ion + PA(14:0/16:0) => CDP-DG(14:0/16:0) + Pyrophosphate; catalysed by Phosphatidate cytidylyltransferase (CDS1, TAM41); EC 2.7.7.41
7. CDP-DG(14:0/16:0) + Glycerol 3-phosphate => PGP(14:0/16:0) + Cytidine monophosphate + Hydrogen Ion; catalysed by CDP-diacylglycerol--glycerol-3-phosphate 3-phosphatidyltransferase (PGS1); EC 2.7.8.5
8. PGP(14:0/16:0) + Water => PG(14:0/16:0) + Phosphate; catalysed by Phosphatidylglycerophosphatase GEP4, mitochondrial (GEP4); EC 3.1.3.27
9. CDP-DG(18:1(11Z)/22:0) + PG(14:0/16:0) => Cytidine monophosphate + CL(14:0/16:0/18:1(11Z)/22:0) + Hydrogen Ion; catalysed by Cardiolipin synthase (CMP-forming) (CRD1); EC 2.7.8.41
10. CL(14:0/16:0/18:1(11Z)/22:0) => CL(14:0/16:0/18:1(11Z)/22:0) (the change is not specified)
11. CL(14:0/16:0/18:1(11Z)/22:0) => 1-MLCL(0:0/16:0/16:0/16:0); catalysed by lipase Cldp1 (CENPK1137D_3078)
12. 1-MLCL(0:0/16:0/16:0/16:0) => 2-MLCL(16:0/16:0/16:0/0:0)
13. 2-MLCL(16:0/16:0/16:0/0:0) => 2-MLCL(16:0/16:0/16:0/0:0) (the change is not specified)
14. 2-MLCL(16:0/16:0/16:0/0:0) => CL(14:0/16:0/18:1(11Z)/22:0); catalysed by transacylase Taz1p (CENPK1137D_1833)

Proteins
Glycerol-3-phosphate O-acyltransferase 2 (GPT2, P36148); Glycerol-3-phosphate O-acyltransferase 1 (SCT1, P32784); acyl-CoA:lyso-phospholipid acyltransferase (ALE1, Q08548); Probable 1-acyl-sn-glycerol-3-phosphate acyltransferase (SLC1, P33333); Lipase 4 (TGL4, P36165); Lysophosphatidic acid:oleoyl-CoA acyltransferase 1 (LOA1, Q06508); Lipase 5 (TGL5, Q12043); CDP-diacylglycerol--glycerol-3-phosphate 3-phosphatidyltransferase (PGS1, P25578); Phosphatidate cytidylyltransferase, mitochondrial (TAM41, P53230); Phosphatidylglycerophosphatase GEP4, mitochondrial (GEP4, P38812); Protein UPS1, mitochondrial (UPS1, Q05776); Mitochondrial distribution and morphology protein 34 (MDM34, P53083); Phosphatidate cytidylyltransferase (CDS1, P38221); Mitochondrial distribution and morphology protein 35 (MDM35, O60200); Maintenance of mitochondrial morphology protein 1 (MMM1, P41800); Mitochondrial distribution and morphology protein 10 (MDM10, P18409); Mitochondrial distribution and morphology protein 12 (MDM12, Q92328); Cardiolipin synthase (CMP-forming) (CRD1, Q07560); lipase Cldp1 (CENPK1137D_3078, N1P9W4); transacylase Taz1p (CENPK1137D_1833, N1NWI7)

Metabolites
(2E)-Hexadecenoyl-CoA; 1-MLCL(0:0/16:0/16:0/16:0); 1-palmitoylglycerol 3-phosphate; 2-MLCL(16:0/16:0/16:0/0:0); CDP-DG(14:0/16:0); CDP-DG(18:1(11Z)/22:0); CL(14:0/16:0/18:1(11Z)/22:0); Coenzyme A; Cytidine monophosphate; Cytidine triphosphate; Glycerol 3-phosphate; Glycerone phosphate; Hydrogen Ion; NADP; NADPH; PA(14:0/16:0); PG(14:0/16:0); PGP(14:0/16:0); Palmityl-CoA; Phosphate; Pyrophosphate; Water